One subsystem of Path2Models BMID000000141773, a genome-scale metabolic model of Leifsonia xyli subsp. xyli (strain CTCB07): 4 reactions and 6 genes.
The model assigns no subsystems; reactions are grouped by the KEGG pathway of their KEGG reaction, so a group may be only a fragment of its pathway. Arrows are two-way because the pipeline did not curate directions.

1. L-Alanine:NAD+ oxidoreductase (deaminating), EC 1.4.1.1
   H2O + L-alanine zwitterion + NAD(+) ⇌ H(+) + NADH(2-) + NH4(+) + pyruvate  (intracellular)
   Genes: Lxx12100
   KEGG R00396

2. L-glutamate:NAD+ oxidoreductase (deaminating), EC 1.4.1.2, 1.4.1.3, 1.4.1.4
   H2O + NAD(+) + L-glutamate ⇌ H(+) + NADH(2-) + NH4(+) + 2-oxoglutarate  (intracellular)
   Genes: Lxx11950 or Lxx11320 or Lxx11330
   KEGG R00243

3. acetyl-CoA:phosphate acetyltransferase, EC 2.3.1.8
   CoA + acetyl phosphate(2-) ⇌ acetyl-CoA(4-) + phosphate  (intracellular)
   Genes: Lxx03410
   KEGG R00230

4. ATP:acetate phosphotransferase, EC 2.7.2.1, 2.7.2.15
   acetyl phosphate(2-) + ADP ⇌ acetate + ATP  (intracellular)
   Genes: Lxx03420
   KEGG R00315

Genes: Lxx12100, Lxx03410, Lxx03420, Lxx11950, Lxx11320, Lxx11330

Subsystem: Taurine and hypotaurine metabolism